L-serine biosynthesis I in an organism or community that the file does not name
Subsystem of CA (cumbof/muODE), a genome-scale metabolic model of an organism or community that the file does not name. It holds 4 reactions and 2 genes.

- H2O + phosphoserine => Phosphate + L-Serine in the cytosol. O-phospho-L-serine phosphohydrolase (EC 3.1.3.3), encoded by AAVN02000002_1_317. KEGG R00582; MetaNetX MNXR103260.
- H2O + D-O-Phosphoserine => Phosphate + D-Serine in the cytosol. D-O-Phosphoserine phosphohydrolase (EC 3.1.3.3), encoded by AAVN02000002_1_317. KEGG R02853; MetaNetX MNXR103265.
- 2-Oxoglutarate + phosphoserine <=> L-Glutamate + 3-Phosphonooxypyruvate in the cytosol. 3-Phosphoserine:2-oxoglutarate aminotransferase (EC 2.6.1.52), encoded by AAVN02000006_1_41. KEGG R04173; MetaNetX MNXR103225.
- 2-Oxoglutarate + 4-(Phosphonooxy)-threonine <=> L-Glutamate + 2-Oxo-3-hydroxy-4-phosphobutanoate in the cytosol. O-Phospho-4-hydroxy-L-threonine:2-oxoglutarate aminotransferase (EC 2.6.1.52), encoded by AAVN02000006_1_41. KEGG R05085; MetaNetX MNXR102169.

Genes: AAVN02000002_1_317, AAVN02000006_1_41